Pathway: Biosynthesis of amino acids - Mycolicibacterium smegmatis MC2 155
KEGG pathway msm01230
Organism: Mycolicibacterium smegmatis MC2 155 (Prokaryotes > Bacteria > Actinomycetota > Mycolicibacterium)
Derived from the reference map by orthology, which does not show that the pathway is active here.
Class: Pathway map

This map presents a modular architecture of the biosynthesis pathways of twenty amino acids, which may be viewed as consisting of the core part and its extensions. The core part is the KEGG module for conversion of three-carbon compounds from glyceraldehyde-3P to pyruvate, together with the pathways around serine and glycine. This KEGG module is the most conserved one in the KEGG MODULE database and is found in almost all the completely sequenced genomes. The extensions are the pathways containing the reaction modules RM001, RM033, RM032, and RM002 for biosynthesis of branched-chain amino acids (left) and basic amino acids (bottom), and the pathways for biosynthesis of histidine and aromatic amino acids (top right). It is interesting to note that the so-called essential amino acids that cannot be synthesized in human and other organisms generally appear in these extensions. Furthermore, the bottom extension of basic amino acids appears to be most divergent containing multiple pathways for lysine biosynthesis and multiple gene sets for arginine biosynthesis.

## Valine/isoleucine biosynthesis, pyruvate => valine / 2-oxobutanoate => isoleucine (module M00019, complete in this genome)
Step 1: Pyruvate => (S)-2-Acetolactate. (S)-2-Acetolactate + CO2 <=> 2 Pyruvate (R00226, EC 2.2.1.6). Catalysed by acetolactate synthase I/II/III large subunit: MSMEG_1488, ilvB (MSMEG_2372), MSMEG_4348, MSMEG_4460; acetolactate synthase I/III small subunit: ilvN (MSMEG_2373).
Step 2: (S)-2-Acetolactate <=> 3-Hydroxy-3-methyl-2-oxobutanoic acid (R05071, EC 1.1.1.86). Catalysed by ketol-acid reductoisomerase: ilvC (MSMEG_2374).
Step 3: 3-Hydroxy-3-methyl-2-oxobutanoic acid => (R)-2,3-Dihydroxy-3-methylbutanoate. (R)-2,3-Dihydroxy-3-methylbutanoate + NADP+ <=> 3-Hydroxy-3-methyl-2-oxobutanoic acid + NADPH + H+ (R04440, EC 1.1.1.86). Catalysed by ketol-acid reductoisomerase: ilvC.
  Alternative to steps 2-3: (S)-2-Acetolactate => (R)-2,3-Dihydroxy-3-methylbutanoate. (R)-2,3-Dihydroxy-3-methylbutanoate + NADP+ <=> (S)-2-Acetolactate + NADPH + H+ (R04439, EC 1.1.1.86). Catalysed by ketol-acid reductoisomerase: ilvC.
Step 4: (R)-2,3-Dihydroxy-3-methylbutanoate => 3-Methyl-2-oxobutanoic acid. (R)-2,3-Dihydroxy-3-methylbutanoate <=> 3-Methyl-2-oxobutanoic acid + H2O (R04441, EC 4.2.1.9). Catalysed by dihydroxy-acid dehydratase: ilvD (MSMEG_0229), MSMEG_0482, ilvD (MSMEG_1290).
Step 5: 3-Methyl-2-oxobutanoic acid <=> L-Valine. L-Valine + 2-Oxoglutarate <=> 3-Methyl-2-oxobutanoic acid + L-Glutamate (R01214, EC 2.6.1.42). Catalysed by branched-chain amino acid aminotransferase: ilvE (MSMEG_4276).
Step 6: New starting compound: 2-Oxobutanoate => (S)-2-Aceto-2-hydroxybutanoate. Pyruvate + 2-Oxobutanoate <=> (S)-2-Aceto-2-hydroxybutanoate + CO2 (R08648, EC 2.2.1.6). Catalysed by acetolactate synthase I/II/III large subunit: MSMEG_1488, ilvB, MSMEG_4348, MSMEG_4460; acetolactate synthase I/III small subunit: ilvN.
Step 7: (S)-2-Aceto-2-hydroxybutanoate <=> (R)-3-Hydroxy-3-methyl-2-oxopentanoate (R05069, EC 1.1.1.86). Catalysed by ketol-acid reductoisomerase: ilvC.
Step 8: (R)-3-Hydroxy-3-methyl-2-oxopentanoate => (R)-2,3-Dihydroxy-3-methylpentanoate. (R)-2,3-Dihydroxy-3-methylpentanoate + NADP+ <=> (R)-3-Hydroxy-3-methyl-2-oxopentanoate + NADPH + H+ (R05068, EC 1.1.1.86). Catalysed by ketol-acid reductoisomerase: ilvC.
Step 9: (R)-2,3-Dihydroxy-3-methylpentanoate => (S)-3-Methyl-2-oxopentanoic acid. (R)-2,3-Dihydroxy-3-methylpentanoate <=> (S)-3-Methyl-2-oxopentanoic acid + H2O (R05070, EC 4.2.1.9). Catalysed by dihydroxy-acid dehydratase: ilvD, MSMEG_0482.
Step 10: (S)-3-Methyl-2-oxopentanoic acid <=> L-Isoleucine. L-Isoleucine + 2-Oxoglutarate <=> (S)-3-Methyl-2-oxopentanoic acid + L-Glutamate (R02199, EC 2.6.1.42). Catalysed by branched-chain amino acid aminotransferase: ilvE.

## Histidine biosynthesis, PRPP => histidine (module M00026, complete in this genome)
Step 1: 5-Phospho-alpha-D-ribose 1-diphosphate => 1-(5-Phospho-D-ribosyl)-ATP. 1-(5-Phospho-D-ribosyl)-ATP + Diphosphate <=> ATP + 5-Phospho-alpha-D-ribose 1-diphosphate (R01071, EC 2.4.2.17). Catalysed by ATP phosphoribosyltransferase: hisG (MSMEG_4180).
Step 2: 1-(5-Phospho-D-ribosyl)-ATP => Phosphoribosyl-AMP. 1-(5-Phospho-D-ribosyl)-ATP + H2O <=> Phosphoribosyl-AMP + Diphosphate (R04035, EC 3.6.1.31). Catalysed by phosphoribosyl-ATP pyrophosphohydrolase: MSMEG_4181.
Step 3: Phosphoribosyl-AMP => 5-(5-Phospho-D-ribosylaminoformimino)-1-(5-phosphoribosyl)-imidazole-4-carboxamide. Phosphoribosyl-AMP + H2O <=> 5-(5-Phospho-D-ribosylaminoformimino)-1-(5-phosphoribosyl)-imidazole-4-carboxamide (R04037, EC 3.5.4.19). Catalysed by phosphoribosyl-AMP cyclohydrolase: hisIE (MSMEG_3212).
Step 4: 5-(5-Phospho-D-ribosylaminoformimino)-1-(5-phosphoribosyl)-imidazole-4-carboxamide <=> N-(5'-Phospho-D-1'-ribulosylformimino)-5-amino-1-(5''-phospho-D-ribosyl)-4-imidazolecarboxamide (R04640, EC 5.3.1.16). Catalysed by phosphoribosyl isomerase A: MSMEG_3209.
Step 5: N-(5'-Phospho-D-1'-ribulosylformimino)-5-amino-1-(5''-phospho-D-ribosyl)-4-imidazolecarboxamide => D-erythro-1-(Imidazol-4-yl)glycerol 3-phosphate. N-(5'-Phospho-D-1'-ribulosylformimino)-5-amino-1-(5''-phospho-D-ribosyl)-4-imidazolecarboxamide + L-Glutamine <=> D-erythro-1-(Imidazol-4-yl)glycerol 3-phosphate + 1-(5'-Phosphoribosyl)-5-amino-4-imidazolecarboxamide + L-Glutamate (R04558, EC 4.3.2.10). Catalysed by imidazole glycerol-phosphate synthase subunit HisF: hisF (MSMEG_3211); imidazole glycerol-phosphate synthase subunit HisH: hisH (MSMEG_3208).
Step 6: D-erythro-1-(Imidazol-4-yl)glycerol 3-phosphate => 3-(Imidazol-4-yl)-2-oxopropyl phosphate. D-erythro-1-(Imidazol-4-yl)glycerol 3-phosphate <=> 3-(Imidazol-4-yl)-2-oxopropyl phosphate + H2O (R03457, EC 4.2.1.19). Catalysed by imidazoleglycerol-phosphate dehydratase: hisB (MSMEG_3207).
Step 7: 3-(Imidazol-4-yl)-2-oxopropyl phosphate => L-Histidinol phosphate. L-Histidinol phosphate + 2-Oxoglutarate <=> 3-(Imidazol-4-yl)-2-oxopropyl phosphate + L-Glutamate (R03243, EC 2.6.1.9). Catalysed by histidinol-phosphate aminotransferase: MSMEG_1491, hisC (MSMEG_3206), hisC (MSMEG_6351).
Step 8: L-Histidinol phosphate => L-Histidinol. L-Histidinol phosphate + H2O <=> L-Histidinol + Orthophosphate (R03013, EC 3.1.3.15). Catalysed by histidinol-phosphatase: MSMEG_2083.
Step 9: L-Histidinol => L-Histidinal. L-Histidinol + NAD+ <=> L-Histidinal + NADH + H+ (R03012, EC 1.1.1.23). Catalysed by histidinol dehydrogenase: hisD (MSMEG_3205).
Step 10: L-Histidinal => L-Histidine. L-Histidinal + H2O + NAD+ <=> L-Histidine + NADH + H+ (R01163, EC 1.1.1.23). Catalysed by histidinol dehydrogenase: hisD.

## Ornithine biosynthesis, glutamate => ornithine (module M00028, complete in this genome)
Step 1: L-Glutamate => N-Acetyl-L-glutamate. Acetyl-CoA + L-Glutamate <=> CoA + N-Acetyl-L-glutamate (R00259, EC 2.3.1.1). Catalysed by amino-acid N-acetyltransferase: MSMEG_2691; glutamate N-acetyltransferase / amino-acid N-acetyltransferase: argJ (MSMEG_3775); N-acetylglutamate synthase: MSMEG_0830.
Step 2: N-Acetyl-L-glutamate => N-Acetyl-L-glutamate 5-phosphate. ATP + N-Acetyl-L-glutamate <=> ADP + N-Acetyl-L-glutamate 5-phosphate (R02649, EC 2.7.2.8). Catalysed by acetylglutamate kinase: argB (MSMEG_3774).
Step 3: N-Acetyl-L-glutamate 5-phosphate => N-Acetyl-L-glutamate 5-semialdehyde. N-Acetyl-L-glutamate 5-semialdehyde + Orthophosphate + NADP+ <=> N-Acetyl-L-glutamate 5-phosphate + NADPH + H+ (R03443, EC 1.2.1.38). Catalysed by N-acetyl-gamma-glutamyl-phosphate reductase: argC (MSMEG_3776).
Step 4: N-Acetyl-L-glutamate 5-semialdehyde => N-Acetylornithine. N-Acetylornithine + 2-Oxoglutarate <=> N-Acetyl-L-glutamate 5-semialdehyde + L-Glutamate (R02283, EC 2.6.1.11). Catalysed by acetylornithine/N-succinyldiaminopimelate aminotransferase: argD (MSMEG_3773).
Step 5: N-Acetylornithine => L-Ornithine. N-Acetylornithine + H2O <=> Acetate + L-Ornithine (R00669, EC 3.5.1.16). Catalysed by acetylornithine deacetylase: MSMEG_2491, MSMEG_3397. Alternatively: N-Acetylornithine + L-Glutamate <=> L-Ornithine + N-Acetyl-L-glutamate (R02282, EC 2.3.1.35). Catalysed by glutamate N-acetyltransferase / amino-acid N-acetyltransferase: argJ.

## Lysine biosynthesis, succinyl-DAP pathway, aspartate => lysine (module M00016, complete in this genome)
Step 1: L-Aspartate => 4-Phospho-L-aspartate. Reaction R00480. No gene is listed for this step.
Step 2: 4-Phospho-L-aspartate => L-Aspartate 4-semialdehyde. L-Aspartate 4-semialdehyde + Orthophosphate + NADP+ <=> 4-Phospho-L-aspartate + NADPH + H+ (R02291, EC 1.2.1.11). Catalysed by aspartate-semialdehyde dehydrogenase: asd (MSMEG_6256).
Step 3: L-Aspartate 4-semialdehyde => (2S,4S)-4-Hydroxy-2,3,4,5-tetrahydrodipicolinate. Reaction R10147. No gene is listed for this step.
Step 4: (2S,4S)-4-Hydroxy-2,3,4,5-tetrahydrodipicolinate => 2,3,4,5-Tetrahydrodipicolinate. 2,3,4,5-Tetrahydrodipicolinate + NAD+ + H2O <=> (2S,4S)-4-Hydroxy-2,3,4,5-tetrahydrodipicolinate + NADH + H+ (R04198, EC 1.17.1.8). Catalysed by 4-hydroxy-tetrahydrodipicolinate reductase: dapB (MSMEG_0733), dapB (MSMEG_2664). Alternatively: 2,3,4,5-Tetrahydrodipicolinate + NADP+ + H2O <=> (2S,4S)-4-Hydroxy-2,3,4,5-tetrahydrodipicolinate + NADPH + H+ (R04199, EC 1.17.1.8). Catalysed by 4-hydroxy-tetrahydrodipicolinate reductase: dapB.
Step 5: 2,3,4,5-Tetrahydrodipicolinate => N-Succinyl-2-L-amino-6-oxoheptanedioate. Reaction R04365. No gene is listed for this step.
Step 6: N-Succinyl-2-L-amino-6-oxoheptanedioate => N-Succinyl-LL-2,6-diaminoheptanedioate. N-Succinyl-LL-2,6-diaminoheptanedioate + 2-Oxoglutarate <=> N-Succinyl-2-L-amino-6-oxoheptanedioate + L-Glutamate (R04475, EC 2.6.1.17). Catalysed by acetylornithine/N-succinyldiaminopimelate aminotransferase: argD.
Step 7: N-Succinyl-LL-2,6-diaminoheptanedioate => LL-2,6-Diaminoheptanedioate. N-Succinyl-LL-2,6-diaminoheptanedioate + H2O <=> Succinate + LL-2,6-Diaminoheptanedioate (R02734, EC 3.5.1.18). Catalysed by succinyl-diaminopimelate desuccinylase: dapE (MSMEG_5103).
Step 8: LL-2,6-Diaminoheptanedioate <=> meso-2,6-Diaminoheptanedioate (R02735, EC 5.1.1.7). Catalysed by diaminopimelate epimerase: dapF (MSMEG_2735).
Step 9: meso-2,6-Diaminoheptanedioate => L-Lysine. Reaction R00451. No gene is listed for this step.

## Shikimate pathway, phosphoenolpyruvate + erythrose-4P => chorismate (module M00022, complete in this genome)
Step 1: Phosphoenolpyruvate + D-Erythrose 4-phosphate => 2-Dehydro-3-deoxy-D-arabino-heptonate 7-phosphate. Phosphoenolpyruvate + D-Erythrose 4-phosphate + H2O <=> 2-Dehydro-3-deoxy-D-arabino-heptonate 7-phosphate + Orthophosphate (R01826, EC 2.5.1.54). Catalysed by 3-deoxy-7-phosphoheptulonate synthase: MSMEG_2799, MSMEG_4244.
Step 2: 2-Dehydro-3-deoxy-D-arabino-heptonate 7-phosphate => 3-Dehydroquinate. 2-Dehydro-3-deoxy-D-arabino-heptonate 7-phosphate <=> 3-Dehydroquinate + Orthophosphate (R03083, EC 4.2.3.4). Catalysed by 3-dehydroquinate synthase: aroB (MSMEG_3033).
Step 3: 3-Dehydroquinate => 3-Dehydroshikimate. 3-Dehydroquinate <=> 3-Dehydroshikimate + H2O (R03084, EC 4.2.1.10). Catalysed by 3-dehydroquinate dehydratase II: aroQ (MSMEG_1922), aroQ (MSMEG_2532).
Step 4: 3-Dehydroshikimate => Shikimate. Reaction R02413. No gene is listed for this step.
Step 5: Shikimate => Shikimate 3-phosphate. Reaction R02412. No gene is listed for this step.
Step 6: Shikimate 3-phosphate => 5-O-(1-Carboxyvinyl)-3-phosphoshikimate. Phosphoenolpyruvate + Shikimate 3-phosphate <=> Orthophosphate + 5-O-(1-Carboxyvinyl)-3-phosphoshikimate (R03460, EC 2.5.1.19). Catalysed by 3-phosphoshikimate 1-carboxyvinyltransferase: aroA (MSMEG_1890).
Step 7: 5-O-(1-Carboxyvinyl)-3-phosphoshikimate => Chorismate. 5-O-(1-Carboxyvinyl)-3-phosphoshikimate <=> Chorismate + Orthophosphate (R01714, EC 4.2.3.5). Catalysed by chorismate synthase: aroC (MSMEG_3030).

## Glycolysis, core module involving three-carbon compounds (module M00002, complete in this genome)
Step 1: Glycerone phosphate <=> D-Glyceraldehyde 3-phosphate. D-Glyceraldehyde 3-phosphate <=> Glycerone phosphate (R01015, EC 5.3.1.1). Catalysed by triosephosphate isomerase (TIM): tpiA (MSMEG_3086).
Step 2: D-Glyceraldehyde 3-phosphate <=> 3-Phospho-D-glyceroyl phosphate. D-Glyceraldehyde 3-phosphate + Orthophosphate + NAD+ <=> 3-Phospho-D-glyceroyl phosphate + NADH + H+ (R01061, EC 1.2.1.12). Catalysed by glyceraldehyde 3-phosphate dehydrogenase (phosphorylating): gap (MSMEG_3084).
Step 3: 3-Phospho-D-glyceroyl phosphate <=> 3-Phospho-D-glycerate. ATP + 3-Phospho-D-glycerate <=> ADP + 3-Phospho-D-glyceroyl phosphate (R01512, EC 2.7.2.3). Catalysed by phosphoglycerate kinase: pgk (MSMEG_3085).
Step 4: 3-Phospho-D-glycerate <=> 2-Phospho-D-glycerate. Reaction R01518. No gene is listed for this step.
Step 5: 2-Phospho-D-glycerate <=> Phosphoenolpyruvate. 2-Phospho-D-glycerate <=> Phosphoenolpyruvate + H2O (R00658, EC 4.2.1.11). Catalysed by enolase 1/2/3: eno (MSMEG_5415).
Step 6: Phosphoenolpyruvate => Pyruvate. ATP + Pyruvate <=> ADP + Phosphoenolpyruvate (R00200, EC 2.7.1.40). Catalysed by pyruvate kinase: pyk (MSMEG_0154), pyk (MSMEG_3227).

## Citrate cycle, first carbon oxidation, oxaloacetate => 2-oxoglutarate (module M00010, complete in this genome)
Step 1: Oxaloacetate + Acetyl-CoA => Citrate. Citrate + CoA <=> Acetyl-CoA + H2O + Oxaloacetate (R00351, EC 2.3.3.1, 2.3.3.5). Catalysed by citrate synthase: MSMEG_4035, gltA (MSMEG_5672), MSMEG_5676; 2-methylcitrate synthase: MSMEG_6647.
Step 2: Citrate => Isocitrate. Citrate <=> cis-Aconitate + H2O (R01325, EC 4.2.1.3). Catalysed by aconitate hydratase A / 2-methylisocitrate dehydratase: acnA (MSMEG_3143). Then: Isocitrate <=> cis-Aconitate + H2O (R01900, EC 4.2.1.3). Catalysed by aconitate hydratase A / 2-methylisocitrate dehydratase: acnA. Alternatively: Citrate <=> Isocitrate (R01324, EC 4.2.1.3). Catalysed by aconitate hydratase A / 2-methylisocitrate dehydratase: acnA.
Step 3: Isocitrate => 2-Oxoglutarate. Isocitrate + NADP+ <=> Oxalosuccinate + NADPH + H+ (R01899, EC 1.1.1.42). Catalysed by isocitrate dehydrogenase: MSMEG_1654. Then: Oxalosuccinate <=> 2-Oxoglutarate + CO2 (R00268, EC 1.1.1.42). Catalysed by isocitrate dehydrogenase: MSMEG_1654. Alternatively: Isocitrate + NADP+ <=> 2-Oxoglutarate + CO2 + NADPH + H+ (R00267, EC 1.1.1.42). Catalysed by isocitrate dehydrogenase: MSMEG_1654.

## Pentose phosphate pathway, non-oxidative phase, fructose-6P => ribose-5P (module M00007, complete in this genome)
Step 1: D-Fructose 6-phosphate + D-Glyceraldehyde 3-phosphate <=> D-Erythrose 4-phosphate + D-Xylulose 5-phosphate. Reaction R01067. No gene is listed for this step.
Step 2: D-Erythrose 4-phosphate + D-Fructose 6-phosphate <=> Sedoheptulose 7-phosphate + D-Glyceraldehyde 3-phosphate. Sedoheptulose 7-phosphate + D-Glyceraldehyde 3-phosphate <=> D-Erythrose 4-phosphate + D-Fructose 6-phosphate (R08575, EC 2.2.1.2). Catalysed by transaldolase: tal (MSMEG_3102), tal (MSMEG_4415).
Step 3: Sedoheptulose 7-phosphate + D-Glyceraldehyde 3-phosphate <=> D-Ribose 5-phosphate + D-Xylulose 5-phosphate. Reaction R01641. No gene is listed for this step.
Step 4: D-Xylulose 5-phosphate <=> D-Ribulose 5-phosphate. D-Ribulose 5-phosphate <=> D-Xylulose 5-phosphate (R01529, EC 5.1.3.1). Catalysed by ribulose-phosphate 3-epimerase: rpe (MSMEG_3066).
Step 5: D-Ribulose 5-phosphate <=> D-Ribose 5-phosphate. D-Ribose 5-phosphate <=> D-Ribulose 5-phosphate (R01056, EC 5.3.1.6). Catalysed by ribose 5-phosphate isomerase B: MSMEG_3272, MSMEG_4684, MSMEG_6787.

## Proline biosynthesis, glutamate => proline (module M00015, complete in this genome)
Step 1: L-Glutamate => L-Glutamyl 5-phosphate. ATP + L-Glutamate <=> ADP + L-Glutamyl 5-phosphate (R00239, EC 2.7.2.11). Catalysed by glutamate 5-kinase: proB (MSMEG_4621).
Step 2: L-Glutamyl 5-phosphate => L-Glutamate 5-semialdehyde. L-Glutamate 5-semialdehyde + Orthophosphate + NADP+ <=> L-Glutamyl 5-phosphate + NADPH + H+ (R03313, EC 1.2.1.41). Catalysed by glutamate-5-semialdehyde dehydrogenase: proA (MSMEG_4584).
Step 3: L-Glutamate 5-semialdehyde => (S)-1-Pyrroline-5-carboxylate. L-Glutamate 5-semialdehyde <=> (S)-1-Pyrroline-5-carboxylate + H2O (R03314). Non-enzymatic.
Step 4: (S)-1-Pyrroline-5-carboxylate => L-Proline. L-Proline + NADP+ <=> (S)-1-Pyrroline-5-carboxylate + NADPH + H+ (R01251, EC 1.5.1.2). Catalysed by pyrroline-5-carboxylate reductase: proC (MSMEG_0943).

## Arginine biosynthesis, ornithine => arginine (module M00844, complete in this genome)
Step 1: Carbamoyl phosphate + L-Ornithine => L-Citrulline. Carbamoyl phosphate + L-Ornithine <=> Orthophosphate + L-Citrulline (R01398, EC 2.1.3.3). Catalysed by ornithine carbamoyltransferase: argF (MSMEG_3772).
Step 2: L-Citrulline + L-Aspartate => N-(L-Arginino)succinate. ATP + L-Citrulline + L-Aspartate <=> AMP + Diphosphate + N-(L-Arginino)succinate (R01954, EC 6.3.4.5). Catalysed by argininosuccinate synthase: argG (MSMEG_3770).
Step 3: N-(L-Arginino)succinate => L-Arginine + Fumarate. N-(L-Arginino)succinate <=> Fumarate + L-Arginine (R01086, EC 4.3.2.1). Catalysed by argininosuccinate lyase: argH (MSMEG_3769).

## Tryptophan biosynthesis, chorismate => tryptophan (module M00023, partly present)
Step 1: Chorismate => Anthranilate. Chorismate + Ammonia <=> Anthranilate + Pyruvate + H2O (R00985, EC 4.1.3.27). Catalysed by anthranilate synthase component I: trpE (MSMEG_3217). Alternatively: Chorismate + L-Glutamine <=> Anthranilate + Pyruvate + L-Glutamate (R00986, EC 4.1.3.27). Catalysed by anthranilate synthase component I: trpE.
Step 2: Anthranilate => N-(5-Phospho-D-ribosyl)anthranilate. N-(5-Phospho-D-ribosyl)anthranilate + Diphosphate <=> Anthranilate + 5-Phospho-alpha-D-ribose 1-diphosphate (R01073, EC 2.4.2.18). Catalysed by anthranilate phosphoribosyltransferase: trpD (MSMEG_4258).
Step 3: N-(5-Phospho-D-ribosyl)anthranilate <=> 1-(2-Carboxyphenylamino)-1-deoxy-D-ribulose 5-phosphate (R03509, EC 5.3.1.24). Catalysed by phosphoribosyl isomerase A: MSMEG_3209.
Step 4: 1-(2-Carboxyphenylamino)-1-deoxy-D-ribulose 5-phosphate => Indoleglycerol phosphate. 1-(2-Carboxyphenylamino)-1-deoxy-D-ribulose 5-phosphate <=> Indoleglycerol phosphate + CO2 + H2O (R03508, EC 4.1.1.48). Catalysed by indole-3-glycerol phosphate synthase: trpC (MSMEG_3219).
Step 5: Indoleglycerol phosphate => L-Tryptophan. L-Serine + Indoleglycerol phosphate <=> L-Tryptophan + D-Glyceraldehyde 3-phosphate + H2O (R02722, EC 4.2.1.20). Catalysed by tryptophan synthase alpha chain: trpA (MSMEG_3221); tryptophan synthase beta chain: trpB (MSMEG_3220).

## Threonine biosynthesis, aspartate => homoserine => threonine (module M00018, partly present)
Step 1: L-Aspartate => 4-Phospho-L-aspartate. Reaction R00480. No gene is listed for this step.
Step 2: 4-Phospho-L-aspartate => L-Aspartate 4-semialdehyde. Reaction R02291 (asd), as in step 2 of module M00016.
Step 3: L-Aspartate 4-semialdehyde => L-Homoserine. Reaction R01773 or R01775. No gene is listed for this step.
Step 4: L-Homoserine => O-Phospho-L-homoserine. ATP + L-Homoserine <=> ADP + O-Phospho-L-homoserine (R01771, EC 2.7.1.39). Catalysed by homoserine kinase: thrB (MSMEG_4955).
Step 5: O-Phospho-L-homoserine => L-Threonine. O-Phospho-L-homoserine + H2O <=> L-Threonine + Orthophosphate (R01466, EC 4.2.3.1). Catalysed by threonine synthase: thrC (MSMEG_4956).

## Isoleucine biosynthesis, pyruvate => 2-oxobutanoate (module M00535, partly present)
Step 1: Pyruvate => (R)-2-Methylmalate. Reaction R07399. No gene is listed for this step.
Step 2: (R)-2-Methylmalate => 2-Methylmaleate. (R)-2-Methylmalate <=> 2-Methylmaleate + H2O (R03896, EC 4.2.1.35). Catalysed by 3-isopropylmalate/(R)-2-methylmalate dehydratase large subunit: leuC (MSMEG_2387), MSMEG_2505, MSMEG_6854; 3-isopropylmalate/(R)-2-methylmalate dehydratase small subunit: leuD (MSMEG_2388), MSMEG_2504, MSMEG_6853.
Step 3: 2-Methylmaleate => D-erythro-3-Methylmalate. 2-Methylmaleate + H2O <=> D-erythro-3-Methylmalate (R03898, EC 4.2.1.35). Catalysed by 3-isopropylmalate/(R)-2-methylmalate dehydratase large subunit: leuC, MSMEG_2505, MSMEG_6854; 3-isopropylmalate/(R)-2-methylmalate dehydratase small subunit: leuD, MSMEG_2504, MSMEG_6853.
Step 4: D-erythro-3-Methylmalate => 2-Oxobutanoate. 2-Oxobutanoate + CO2 + NADH + H+ <=> D-erythro-3-Methylmalate + NAD+ (R00994, EC 1.1.1.85). Catalysed by 3-isopropylmalate dehydrogenase: leuB (MSMEG_2379), MSMEG_3285.

## Serine biosynthesis, glycerate-3P => serine (module M00020, partly present)
Step 1: 3-Phospho-D-glycerate <=> 3-Phosphonooxypyruvate. 3-Phospho-D-glycerate + NAD+ <=> 3-Phosphonooxypyruvate + NADH + H+ (R01513, EC 1.1.1.95). Catalysed by D-3-phosphoglycerate dehydrogenase / 2-oxoglutarate reductase: serA (MSMEG_2378).
Step 2: 3-Phosphonooxypyruvate <=> O-Phospho-L-serine. Reaction R04173. No gene is listed for this step.
Step 3: O-Phospho-L-serine => L-Serine. O-Phospho-L-serine + H2O <=> L-Serine + Orthophosphate (R00582, EC 3.1.3.3). Catalysed by phosphoserine phosphatase: serB (MSMEG_1041), serB (MSMEG_2321).

## Formaldehyde assimilation, ribulose monophosphate pathway (module M00345, partly present)
Step 1: D-Ribulose 5-phosphate + Formaldehyde <=> D-arabino-Hex-3-ulose 6-phosphate. Reaction R05338. No gene is listed for this step.
Step 2: D-arabino-Hex-3-ulose 6-phosphate <=> D-Fructose 6-phosphate. Reaction R05339. No gene is listed for this step.
Step 3: D-Fructose 6-phosphate <=> D-Fructose 1,6-bisphosphate. ATP + D-Fructose 6-phosphate <=> ADP + D-Fructose 1,6-bisphosphate (R00756, EC 2.7.1.11). Catalysed by 6-phosphofructokinase 2: MSMEG_3947.
Step 4: D-Fructose 1,6-bisphosphate <=> D-Glyceraldehyde 3-phosphate. D-Fructose 1,6-bisphosphate <=> Glycerone phosphate + D-Glyceraldehyde 3-phosphate (R01068, EC 4.1.2.13). Catalysed by fructose-bisphosphate aldolase, class I: MSMEG_3507; fructose-bisphosphate aldolase, class II: fbaA (MSMEG_0752), MSMEG_1375.

## Further reactions
  L-Homocysteine => L-Methionine. 5-Methyltetrahydrofolate + L-Homocysteine <=> Tetrahydrofolate + L-Methionine (R00946, EC 2.1.1.13). Catalysed by 5-methyltetrahydrofolate--homocysteine methyltransferase: metH (MSMEG_4185).
  L-Homocysteine => L-Methionine. 5-Methyltetrahydropteroyltri-L-glutamate + L-Homocysteine <=> Tetrahydropteroyltri-L-glutamate + L-Methionine (R04405, EC 2.1.1.14). Catalysed by 5-methyltetrahydropteroyltriglutamate--homocysteine methyltransferase: metE (MSMEG_6638).
  N-Acetyl-L-citrulline => L-Citrulline. N-Acetyl-L-citrulline + H2O <=> Acetate + L-Citrulline (R09107, EC 3.5.1.16). Catalysed by acetylornithine deacetylase: MSMEG_2491, MSMEG_3397.
  L-Threonine => 2-Oxobutanoate. L-Threonine <=> 2-Oxobutanoate + Ammonia (R00996, EC 4.3.1.19). Catalysed by threonine dehydratase: ilvA (MSMEG_3183), MSMEG_3532.
  L-Methionine => S-Adenosyl-L-methionine. Orthophosphate + Diphosphate + S-Adenosyl-L-methionine <=> ATP + L-Methionine + H2O (R00177, EC 2.5.1.6). Catalysed by S-adenosylmethionine synthetase: metK (MSMEG_3055).
  S-Adenosyl-L-homocysteine => S-Ribosyl-L-homocysteine. S-Adenosyl-L-homocysteine + H2O <=> S-Ribosyl-L-homocysteine + Adenine (R00194, EC 3.2.2.9). Catalysed by adenosylhomocysteine nucleosidase: mtnN (MSMEG_1753).
  Phenylpyruvate => L-Phenylalanine. L-Phenylalanine + 2-Oxoglutarate <=> Phenylpyruvate + L-Glutamate (R00694, EC 2.6.1.9). Catalysed by histidinol-phosphate aminotransferase: MSMEG_1491, hisC.
  3-(4-Hydroxyphenyl)pyruvate => L-Tyrosine. L-Tyrosine + 2-Oxoglutarate <=> 3-(4-Hydroxyphenyl)pyruvate + L-Glutamate (R00734, EC 2.6.1.9). Catalysed by histidinol-phosphate aminotransferase: MSMEG_1491, hisC.
  L-Serine => O-Acetyl-L-serine. L-Serine + Acetyl-CoA <=> O-Acetyl-L-serine + CoA (R00586, EC 2.3.1.30). Catalysed by serine O-acetyltransferase: cysE (MSMEG_5947).
  L-Aspartate 4-semialdehyde => L-2,4-Diaminobutanoate. L-Glutamate + L-Aspartate 4-semialdehyde <=> 2-Oxoglutarate + L-2,4-Diaminobutanoate (R06977, EC 2.6.1.76). Catalysed by diaminobutyrate-2-oxoglutarate transaminase: ectB (MSMEG_3900).
  Pyruvate => Oxaloacetate. ATP + Pyruvate + HCO3- <=> ADP + Orthophosphate + Oxaloacetate (R00344, EC 6.4.1.1). Catalysed by pyruvate carboxylase: pyc (MSMEG_2412), pyc (MSMEG_6648).
  3-Methyl-2-oxobutanoic acid => alpha-Isopropylmalate. alpha-Isopropylmalate + CoA <=> Acetyl-CoA + 3-Methyl-2-oxobutanoic acid + H2O (R01213, EC 2.3.3.13). Catalysed by 2-isopropylmalate synthase: leuA (MSMEG_6271).
  alpha-Isopropylmalate => (2R,3S)-3-Isopropylmalate. (2R,3S)-3-Isopropylmalate <=> alpha-Isopropylmalate (R10170, EC 4.2.1.33). Catalysed by 3-isopropylmalate/(R)-2-methylmalate dehydratase large subunit: leuC, MSMEG_2505, MSMEG_6854; 3-isopropylmalate/(R)-2-methylmalate dehydratase small subunit: leuD, MSMEG_2504, MSMEG_6853.
  (2R,3S)-3-Isopropylmalate => 4-Methyl-2-oxopentanoate. (2R,3S)-3-Isopropylmalate + NAD+ <=> 4-Methyl-2-oxopentanoate + CO2 + NADH + H+ (R10052, EC 1.1.1.85). Catalysed by 3-isopropylmalate dehydrogenase: leuB, MSMEG_3285.
  L-Aspartate => L-Asparagine. ATP + L-Aspartate + L-Glutamine + H2O <=> AMP + Diphosphate + L-Asparagine + L-Glutamate (R00578, EC 6.3.5.4). Catalysed by asparagine synthase (glutamine-hydrolysing): asnB (MSMEG_2594), asnB (MSMEG_4269).
  L-Glutamate => L-Glutamine. ATP + L-Glutamate + Ammonia <=> ADP + Orthophosphate + L-Glutamine (R00253, EC 6.3.1.2). Catalysed by glutamine synthetase: MSMEG_1116, MSMEG_2595, glnA (MSMEG_3561), MSMEG_3827, MSMEG_3828, glnA (MSMEG_4290), glnA (MSMEG_4294), MSMEG_5374, glnT (MSMEG_6260), MSMEG_6693.
  L-Glutamine => L-Glutamate. 2 L-Glutamate + NADP+ <=> L-Glutamine + 2-Oxoglutarate + NADPH + H+ (R00114, EC 1.4.1.13). Catalysed by glutamate synthase (NADPH) large chain: MSMEG_3225, MSMEG_6459; glutamate synthase (NADPH) small chain: MSMEG_3226, MSMEG_6458.
  L-Threonine <=> Glycine. L-Threonine <=> Glycine + Acetaldehyde (R00751, EC 4.1.2.48). Catalysed by threonine aldolase: ltaE (MSMEG_4454).
  Glycine <=> L-Serine. 5,10-Methylenetetrahydrofolate + Glycine + H2O <=> Tetrahydrofolate + L-Serine (R00945, EC 2.1.2.1). Catalysed by glycine hydroxymethyltransferase: glyA (MSMEG_5249).
  L-Serine => Pyruvate. L-Serine <=> Pyruvate + Ammonia (R00220, EC 4.3.1.17, 4.3.1.19). Catalysed by L-serine dehydratase: sdaA (MSMEG_3440); threonine dehydratase: ilvA, MSMEG_3532.
  2-Oxoglutarate <=> L-Glutamate. L-Alanine + 2-Oxoglutarate <=> Pyruvate + L-Glutamate (R00258, EC 2.6.1.2). Catalysed by alanine-synthesizing transaminase: MSMEG_0688.
  (S)-1-Pyrroline-5-carboxylate => L-Proline. L-Proline + NAD+ <=> (S)-1-Pyrroline-5-carboxylate + NADH + H+ (R01248, EC 1.5.1.2). Catalysed by pyrroline-5-carboxylate reductase: proC.
  L-Histidinol => L-Histidine. L-Histidinol + 2 NAD+ + H2O <=> L-Histidine + 2 NADH + 2 H+ (R01158, EC 1.1.1.23). Catalysed by histidinol dehydrogenase: hisD.
  L-Leucine <=> 4-Methyl-2-oxopentanoate. L-Leucine + 2-Oxoglutarate <=> 4-Methyl-2-oxopentanoate + L-Glutamate (R01090, EC 2.6.1.42). Catalysed by branched-chain amino acid aminotransferase: ilvE.

## Other genes on the map
  MSMEG_0877
  MSMEG_0935
  MSMEG_1112
  MSMEG_1156
  MSMEG_1651
  MSMEG_2111
  MSMEG_2165
  MSMEG_2166
  MSMEG_2394
  MSMEG_2684
  MSMEG_3031
  MSMEG_3103
  MSMEG_3309
  MSMEG_3442
  MSMEG_4436
  MSMEG_4957
  MSMEG_4958
  MSMEG_5104
  MSMEG_5265
  MSMEG_5270
  MSMEG_5427
  MSMEG_5457
  MSMEG_5536
  MSMEG_5684
  MSMEG_5725
  MSMEG_6197
  MSMEG_6257
  MSMEG_6330
  MSMEG_6418
  MSMEG_6772

## Modules complete in this genome
  Valine/isoleucine biosynthesis, pyruvate => valine / 2-oxobutanoate => isoleucine (M00019)
  Cysteine biosynthesis, serine => cysteine (M00021)
  Shikimate pathway, phosphoenolpyruvate + erythrose-4P => chorismate (M00022)
  Histidine biosynthesis, PRPP => histidine (M00026)
  Ornithine biosynthesis, glutamate => ornithine (M00028)
  Ectoine biosynthesis, aspartate => ectoine (M00033)
  Citrate cycle, first carbon oxidation, oxaloacetate => 2-oxoglutarate (M00010)
  Glycolysis, core module involving three-carbon compounds (M00002)
  Pentose phosphate pathway, non-oxidative phase, fructose-6P => ribose-5P (M00007)
  Proline biosynthesis, glutamate => proline (M00015)
  Lysine biosynthesis, succinyl-DAP pathway, aspartate => lysine (M00016)
  Isoleucine biosynthesis, threonine => 2-oxobutanoate => isoleucine (M00570)
  Leucine biosynthesis, 2-oxoisovalerate => 2-oxoisocaproate (M00432)
  Arginine biosynthesis, ornithine => arginine (M00844)
